Tyrosine metabolism in an organism or community that the file does not name
Subsystem of 1496.6007.PATRIC.KEGGprot.bhi (csbl/cdifficile_diet_interactions), a genome-scale metabolic model of an organism or community that the file does not name. It holds 5 reactions and 7 genes.
The model file names no subsystems; reactions are grouped by the subsystem or pathway that their identifiers have in BiGG, VMH, KEGG or MetaCyc, so a group may be only a fragment of its pathway.
Identifiers like pdc:CDIF630_03291 are KEGG genes, often of other species, which seem to stand in for this genome's matching genes.

reaction | equation | compartment | EC | gene rule | PMID
3,4-Dihydroxyphenylglycolaldehyde Reductase | 3,4-Dihydroxymandelaldehyde + NADH + H+ <=> 3,4-Dihydroxyphenylethyleneglycol + NAD | cytosol | 1.1.1.1 | pdc:CDIF630_03291 or cdf:CD630_03340 or pfu:PF0075 or toc:Toce_0214 or pdc:CDIF630_03250 | -
3-Fumarylpyruvate Fumarylhydrolase | 3-Fumarylpyruvate + H2O => Pyruvate + H+ + Fumarate | cytosol | 3.7.1.-, 3.7.1.20, 3.7.1.5 | aqt:FN924_17550 or gej:A0V43_04730 | -
Homogentisate:oxygen 1,2-oxidoreductase (decyclizing) | O2 + Homogentisate => 4-Maleylacetoacetate + H+ | cytosol | 1.13.11.5 | - | -
4-Maleylacetoacetate cis-trans-isomerase | 4-Maleylacetoacetate <=> Fumarylacetoacetate | cytosol | 5.2.1.2 | - | -
4-Fumarylacetoacetate Fumarylhydrolase | Fumarylacetoacetate + H2O => H+ + Fumarate + Acetoacetate | cytosol | 3.7.1.2 | - | -

Genes: pdc:CDIF630_03291, cdf:CD630_03340, pfu:PF0075, toc:Toce_0214, pdc:CDIF630_03250, aqt:FN924_17550, gej:A0V43_04730